One subsystem of AGORA2 Escherichia coli KTE64, a genome-scale metabolic model of Escherichia coli KTE64, version 2.01: 13 reactions and 21 genes.

1. S-Alkyl-L-cysteine S-oxide alkyl-sulfenate-lyase
   S-Alkyl-L-cysteine S-oxide <=> 2-aminoacrylic acid + Alkyl sulfenate  (cytosol)
   Genes: WP_001295517.1 or A1U1_RS08965

2. Adenosine phosphosulfate reductase (Menaquinol), EC 1.8.4.8
   Menaquinol 8 + Phosphoadenosine phosphosulfate => 2 H+ + Menaquinone 8 + adenosine 3,5-bismonophosphate(4-) + Sulfite  (cytosol)
   Genes: 1182671.3.2995_12.peg

3. sulfite reductase (NADPH2), EC 1.8.1.2
   5 H+ + 3 NADPH + Sulfite => 3 H2O + Hydrogen sulfide + 3 NADP+  (cytosol)
   Genes: 1182671.3.2996_14.peg or 1182671.3.2997_15.peg

4. Thiosulfate thiol sulfurtransferase
   2 Reduced glutathione + thiosulfate(2-) <=> Oxidized glutathione + Hydrogen sulfide + Sulfite  (cytosol)
   Genes: WP_000577988.1
   MetaNetX MNXR84885

5. Thiosulfate Sulfurtransferase, EC 2.8.1.1
   hydrogen cyanide + thiosulfate(2-) <=> H+ + Sulfite + thiocyanate  (cytosol)
   Genes: A1U1_RS06955
   MetaNetX MNXR68599

6. thiol-containing-reductant:hydroperoxide oxidoreductase
   2 Aryl thiol + Hydroperoxide <=> H2O + alcohol + Oxidized thiol-containing reductant (R-S-S-R)  (cytosol)
   Genes: WP_001068682.1

7. S-Methyl-3-phospho-1-thio-D-glycerate phosphohydrolase
   H2O + S-Methyl-3-phospho-1-thio-D-glycerate <=> H+ + S-Methyl-1-thio-D-glycerate + phosphate  (cytosol)
   Genes: WP_000032691.1 or A1U1_RS07160

8. Sulfoacetaldehyde acetyltransferase, EC 2.3.3.15
   phosphate + Sulfoacetaldehyde => Acetyl phosphate + H+ + Sulfite  (cytosol)
   Genes: WP_001285909.1 or A1U1_RS23220

9. Sulfate adenyltransferase, EC 2.7.7.4
   ATP + GTP + H2O + sulfate => 5-adenylyl sulfate(2-) + GDP + phosphate + Diphosphate  (cytosol)
   Genes: A1U1_RS10255 and (A1U1_RS10250 or WP_000372108.1)
   MetaNetX MNXR69878

10. Taurine dioxygenase, EC 1.14.11.17
   2-Oxoglutarate + O2 + Taurine => Aminoacetaldehyde + CO2 + H+ + Sulfite + Succinate  (cytosol)
   Genes: A1U1_RS23075
   MetaNetX MNXR69939

11. FMN-dependent monooxygenase taurine
   Reduced FMN + O2 + Taurine => Aminoacetaldehyde + FMN + H2O + H+ + Sulfite  (cytosol)
   Genes: A1U1_RS20200 or WP_016239898.1
   MetaNetX MNXR82821

12. AMP,sulfite:thioredoxin-disulfide oxidoreductase(adenosine-5-phosphosulfate-forming), EC 1.8.4.10
   H2O + Phosphoadenosine phosphosulfate + Reduced thioredoxin => AMP + 2 H+ + phosphate + Sulfite + Oxidized thioredoxin  (cytosol)
   Genes: A1U1_RS10190 and unknown gene
   MetaNetX MNXR81713

13. Thioredoxin reductase (EC 1.8.1.9)
   H+ + NADPH + Oxidized thioredoxin <=> NADP+ + Reduced thioredoxin  (cytosol)
   Genes: A1U1_RS20435 or WP_000537403.1
   MetaNetX MNXR84310

Subsystem: Sulfur metabolism